combined_model_with_databases_subs (diCenzo-Lab/011_2023_Soybean_FBA), a genome-scale metabolic model of an organism or community that the file does not name: subsystems with one or two reactions (part 1 of 3)

1. Bacteroid_ACKr
   Bacteroid_MNXM26 + Bacteroid_MNXM3 -> Bacteroid_MNXM280 + Bacteroid_MNXM7  (cytosol)
   Genes: Bacteroid_blr3458
2. Bacteroid_PTAr
   Bacteroid_MNXM21 + Bacteroid_MNXM9 <-> Bacteroid_MNXM12 + Bacteroid_MNXM280  (cytosol)
   Genes: Bacteroid_blr3457
Subsystem: Taurine and hypotaurine metabolism rn00620 Pyruvate metabolism rn00680 Methane metabolism rn00720 Carbon fixation pathways in prokaryotes rn01100 Metabolic pathways rn01120 Microbial metabolism in diverse environments rn01200 Carbon metabolism MODULE M00357 Methanogenesis, acetate => methane M00579 Phosphate acetyltransferase-acetate kinase pathway, acetyl-CoA => acetate

1. Bacteroid_GLXCBL
   Bacteroid_MNXM1 + 2 Bacteroid_MNXM69 -> Bacteroid_MNXM13 + Bacteroid_MNXM475  (cytosol)
   Genes: Bacteroid_blr3166
Subsystem: Glyoxylate and dicarboxylate metabolism rn01100 Metabolic pathways

1. Shoot R 1.2.1.13-RXN p
   Shoot_MNXM1 + Shoot_MNXM261 + Shoot_MNXM6 -> Shoot_MNXM5 + Shoot_MNXM74 + Shoot_MNXM9  (compartment p)
   Genes: Shoot_GN7V-46171 or Shoot_GN7V-44444 or Shoot_GN7V-54075 or Shoot_GN7V-52636 or Shoot_GN7V-53553 or Shoot_GN7V-54695 or Shoot_GN7V-57445 or Shoot_GN7V-63274
Subsystem: Glycolysis / Gluconeogenesis rn00710 Carbon fixation in photosynthetic organisms rn01100 Metabolic pathways rn01110 Biosynthesis of secondary metabolites rn01120 Microbial metabolism in diverse environments rn01200 Carbon metabolism rn01230 Biosynthesis of amino acids MODULE M00001 Glycolysis (Embden-Meyerhof pathway), glucose => pyruvate M00002 Glycolysis, core module involving three-carbon compounds M00003 Gluconeogenesis, oxaloacetate => fructose-6P M00165 Reductive pentose phosphate cycle (Calvin cycle) M00166 Reductive pentose phosphate cycle, ribulose-5P => glyceraldehyde-3P

1. Shoot R 1.2.1.2-RXN p
   Shoot_MNXM39 + Shoot_MNXM8 -> Shoot_MNXM10 + Shoot_MNXM13  (compartment p)
   Genes: Shoot_GN7V-41395 or Shoot_GN7V-41522 or Shoot_GN7V-58060
2. Root R 1.2.1.2-RXN p
   Root_MNXM39 + Root_MNXM8 -> Root_MNXM10 + Root_MNXM13  (compartment p)
   Genes: Root_GN7V-41395 or Root_GN7V-41522 or Root_GN7V-58060
Subsystem: Glyoxylate and dicarboxylate metabolism rn00680 Methane metabolism rn01100 Metabolic pathways rn01120 Microbial metabolism in diverse environments rn01200 Carbon metabolism

1. Shoot R 1.2.1.9-RXN c
   Shoot_MNXM2 + Shoot_MNXM5 + Shoot_MNXM74 -> Shoot_MNXM126 + 2 Shoot_MNXM1 + Shoot_MNXM6  (cytosol)
   Genes: Shoot_GN7V-40845 or Shoot_GN7V-59457 or Shoot_GN7V-59982
2. Root R 1.2.1.9-RXN c
   Root_MNXM2 + Root_MNXM5 + Root_MNXM74 -> Root_MNXM126 + 2 Root_MNXM1 + Root_MNXM6  (cytosol)
   Genes: Root_GN7V-40845 or Root_GN7V-59457 or Root_GN7V-59982
Subsystem: Glycolysis / Gluconeogenesis rn00030 Pentose phosphate pathway rn01100 Metabolic pathways rn01120 Microbial metabolism in diverse environments rn01200 Carbon metabolism MODULE M00308 Semi-phosphorylative Entner-Doudoroff pathway, gluconate => glycerate-3P M00633 Semi-phosphorylative Entner-Doudoroff pathway, gluconate/galactonate => glycerate-3P

1. Shoot R 2-AMINOADIPATE-AMINOTRANSFERASE-RXN c
   Shoot_MNXM20 + Shoot_MNXM268 -> Shoot_MNXM263 + Shoot_MNXM89557  (cytosol)
2. Root R 2-AMINOADIPATE-AMINOTRANSFERASE-RXN c
   Root_MNXM20 + Root_MNXM268 -> Root_MNXM263 + Root_MNXM89557  (cytosol)
Subsystem: Lysine biosynthesis rn00310 Lysine degradation rn01100 Metabolic pathways rn01110 Biosynthesis of secondary metabolites rn01120 Microbial metabolism in diverse environments rn01210 2-Oxocarboxylic acid metabolism rn01230 Biosynthesis of amino acids MODULE M00030 Lysine biosynthesis, AAA pathway, 2-oxoglutarate => 2-aminoadipate => lysine M00032 Lysine degradation, lysine => saccharopine => acetoacetyl-CoA M00960 Lysine degradation, bacteria, L-lysine => D-lysine => succinate

1. Shoot R 2-DEHYDROPANTOATE-REDUCT-RXN c
   Shoot_MNXM1 + Shoot_MNXM6 + Shoot_MNXM959 -> Shoot_MNXM593 + Shoot_MNXM5  (cytosol)
2. Root R 2-DEHYDROPANTOATE-REDUCT-RXN c
   Root_MNXM1 + Root_MNXM6 + Root_MNXM959 -> Root_MNXM593 + Root_MNXM5  (cytosol)
Subsystem: Pantothenate and CoA biosynthesis rn01100 Metabolic pathways rn01110 Biosynthesis of secondary metabolites rn01240 Biosynthesis of cofactors MODULE M00119 Pantothenate biosynthesis, valine/L-aspartate => pantothenate M00913 Pantothenate biosynthesis, 2-oxoisovalerate/spermine => pantothenate M00914 Coenzyme A biosynthesis, archaea, 2-oxoisovalerate => 4-phosphopantoate => CoA

1. Shoot R 2-ISOPROPYLMALATESYN-RXN p
   Shoot_MNXM21 + Shoot_MNXM238 + Shoot_MNXM2 -> Shoot_MNXM12 + Shoot_MNXM1 + Shoot_MNXM985  (compartment p)
   Genes: Shoot_GN7V-42024 or Shoot_GN7V-51763 or Shoot_GN7V-52762 or Shoot_GN7V-54206 or Shoot_GN7V-54743 or Shoot_GN7V-60197 or Shoot_GN7V-61463 or Shoot_GN7V-63964
2. Root R 2-ISOPROPYLMALATESYN-RXN p
   Root_MNXM21 + Root_MNXM238 + Root_MNXM2 -> Root_MNXM12 + Root_MNXM1 + Root_MNXM985  (compartment p)
   Genes: Root_GN7V-42024 or Root_GN7V-51763 or Root_GN7V-52762 or Root_GN7V-54206 or Root_GN7V-54743 or Root_GN7V-60197 or Root_GN7V-61463 or Root_GN7V-63964
Subsystem: Valine, leucine and isoleucine biosynthesis rn00620 Pyruvate metabolism rn01100 Metabolic pathways rn01110 Biosynthesis of secondary metabolites rn01210 2-Oxocarboxylic acid metabolism rn01230 Biosynthesis of amino acids MODULE M00432 Leucine biosynthesis, 2-oxoisovalerate => 2-oxoisocaproate

1. Shoot R 2-KETO-ADIPATE-DEHYDROG-RXN m
   Shoot_MNXM12 + Shoot_MNXM263 + Shoot_MNXM8 -> Shoot_MNXM10 + Shoot_MNXM13 + Shoot_MNXM382  (mitochondrion)
2. Root R 2-KETO-ADIPATE-DEHYDROG-RXN m
   Root_MNXM12 + Root_MNXM263 + Root_MNXM8 -> Root_MNXM10 + Root_MNXM13 + Root_MNXM382  (mitochondrion)
Subsystem: Lysine degradation rn00380 Tryptophan metabolism rn01100 Metabolic pathways rn01110 Biosynthesis of secondary metabolites MODULE M00032 Lysine degradation, lysine => saccharopine => acetoacetyl-CoA

1. Shoot R 2OXOGLUTARATEDEH-RXN m
   Shoot_MNXM12 + Shoot_MNXM20 + Shoot_MNXM8 -> Shoot_MNXM10 + Shoot_MNXM13 + Shoot_MNXM92  (mitochondrion)
2. Root R 2OXOGLUTARATEDEH-RXN m
   Root_MNXM12 + Root_MNXM20 + Root_MNXM8 -> Root_MNXM10 + Root_MNXM13 + Root_MNXM92  (mitochondrion)
Subsystem: Metabolic pathways rn01110 Biosynthesis of secondary metabolites rn01120 Microbial metabolism in diverse environments rn01200 Carbon metabolism

1. Shoot R 3-HYDROXBUTYRYL-COA-DEHYDRATASE-RXN x
   Shoot_MNXM214 + Shoot_MNXM2 -> Shoot_MNXM1058  (compartment x)
   Genes: Shoot_GN7V-51052 or Shoot_GN7V-50298 or Shoot_GN7V-63183 or Shoot_GN7V-53868 or Shoot_GN7V-60682 or Shoot_GN7V-66931
2. Root R 3-HYDROXBUTYRYL-COA-DEHYDRATASE-RXN x
   Root_MNXM214 + Root_MNXM2 -> Root_MNXM1058  (compartment x)
   Genes: Root_GN7V-51052 or Root_GN7V-50298 or Root_GN7V-63183 or Root_GN7V-53868 or Root_GN7V-60682 or Root_GN7V-66931
Subsystem: Glyoxylate and dicarboxylate metabolism rn00650 Butanoate metabolism rn01100 Metabolic pathways rn01120 Microbial metabolism in diverse environments rn01200 Carbon metabolism MODULE M00373 Ethylmalonyl pathway

1. Shoot R 4-COUMARATE--COA-LIGASE-RXN c
   Shoot_MNXM12 + Shoot_MNXM3 + Shoot_MNXM505 -> Shoot_MNXM11 + Shoot_MNXM14 + Shoot_MNXM264  (cytosol)
   Genes: Shoot_GN7V-64294 or Shoot_GN7V-64041 or Shoot_GN7V-55874 or Shoot_GN7V-56289 or Shoot_GN7V-44532 or Shoot_GN7V-62463 or Shoot_GN7V-42736 or Shoot_GN7V-47330 or Shoot_GN7V-44586 or Shoot_GN7V-54983 or Shoot_GN7V-47573 or Shoot_GN7V-46125 or Shoot_GN7V-52216 or Shoot_GN7V-50622 or Shoot_GN7V-55463 or Shoot_GN7V-50616 or Shoot_GN7V-50615 or Shoot_GN7V-62128 or Shoot_GN7V-42917 or Shoot_GN7V-42246 or Shoot_GN7V-41835 or Shoot_GN7V-53578 or Shoot_GN7V-53269 or Shoot_GN7V-59036 or Shoot_GN7V-54556 or Shoot_GN7V-64859
2. Root R 4-COUMARATE--COA-LIGASE-RXN c
   Root_MNXM12 + Root_MNXM3 + Root_MNXM505 -> Root_MNXM11 + Root_MNXM14 + Root_MNXM264  (cytosol)
   Genes: Root_GN7V-64294 or Root_GN7V-64041 or Root_GN7V-55874 or Root_GN7V-56289 or Root_GN7V-44532 or Root_GN7V-62463 or Root_GN7V-42736 or Root_GN7V-47330 or Root_GN7V-44586 or Root_GN7V-54983 or Root_GN7V-47573 or Root_GN7V-46125 or Root_GN7V-52216 or Root_GN7V-50622 or Root_GN7V-55463 or Root_GN7V-50616 or Root_GN7V-50615 or Root_GN7V-62128 or Root_GN7V-42917 or Root_GN7V-42246 or Root_GN7V-41835 or Root_GN7V-53578 or Root_GN7V-53269 or Root_GN7V-59036 or Root_GN7V-54556 or Root_GN7V-64859
Subsystem: Ubiquinone and other terpenoid-quinone biosynthesis rn00940 Phenylpropanoid biosynthesis rn01100 Metabolic pathways rn01110 Biosynthesis of secondary metabolites MODULE M00039 Monolignol biosynthesis, phenylalanine/tyrosine => monolignol M00137 Flavanone biosynthesis, phenylalanine => naringenin

1. Shoot R 4.1.1.32-RXN c
   Shoot_MNXM46 + Shoot_MNXM51 -> Shoot_MNXM13 + Shoot_MNXM30 + Shoot_MNXM73  (cytosol)
   Genes: Shoot_GN7V-63099 or Shoot_GN7V-44934 or Shoot_GN7V-44890 or Shoot_GN7V-58263 or Shoot_GN7V-53393 or Shoot_GN7V-66714
2. Root R 4.1.1.32-RXN c
   Root_MNXM46 + Root_MNXM51 -> Root_MNXM13 + Root_MNXM30 + Root_MNXM73  (cytosol)
   Genes: Root_GN7V-63099 or Root_GN7V-44934 or Root_GN7V-44890 or Root_GN7V-58263 or Root_GN7V-53393 or Root_GN7V-66714
Subsystem: Glycolysis / Gluconeogenesis rn00020 Citrate cycle (TCA cycle) rn00620 Pyruvate metabolism rn01100 Metabolic pathways rn01110 Biosynthesis of secondary metabolites rn01120 Microbial metabolism in diverse environments MODULE M00003 Gluconeogenesis, oxaloacetate => fructose-6P

1. Shoot R ACETYLORNDEACET-RXN p
   Shoot_MNXM2 + Shoot_MNXM817 -> Shoot_MNXM1 + Shoot_MNXM26 + Shoot_MNXM89689  (compartment p)
   Genes: Shoot_GN7V-44110 or Shoot_GN7V-49929
Subsystem: Arginine biosynthesis rn01100 Metabolic pathways rn01110 Biosynthesis of secondary metabolites rn01210 2-Oxocarboxylic acid metabolism rn01230 Biosynthesis of amino acids MODULE M00028 Ornithine biosynthesis, glutamate => ornithine

1. Shoot R ADENOSYLHOMOCYSTEINASE-RXN c
   Shoot_MNXM19 + Shoot_MNXM2 -> Shoot_MNXM123 + Shoot_MNXM212  (cytosol)
   Genes: Shoot_GN7V-42379 or Shoot_GN7V-46403 or Shoot_GN7V-58820 or Shoot_GN7V-62324
2. Root R ADENOSYLHOMOCYSTEINASE-RXN c
   Root_MNXM19 + Root_MNXM2 -> Root_MNXM123 + Root_MNXM212  (cytosol)
   Genes: Root_GN7V-42379 or Root_GN7V-46403 or Root_GN7V-58820 or Root_GN7V-62324
Subsystem: Cysteine and methionine metabolism rn01100 Metabolic pathways MODULE M00035 Methionine degradation

1. Shoot R ADENYLYLSULFATASE-RXN c
   Shoot_MNXM287 + Shoot_MNXM2 -> Shoot_MNXM14 + 2 Shoot_MNXM1 + Shoot_MNXM58  (cytosol)
   Genes: Shoot_GN7V-45291 or Shoot_GN7V-55529 or Shoot_GN7V-53442 or Shoot_GN7V-57683 or Shoot_GN7V-40966 or Shoot_GN7V-65003 or Shoot_GN7V-65943 or Shoot_GN7V-66061 or Shoot_GN7V-66113 or Shoot_GN7V-66553 or Shoot_GN7V-66750
2. Root R ADENYLYLSULFATASE-RXN c
   Root_MNXM287 + Root_MNXM2 -> Root_MNXM14 + 2 Root_MNXM1 + Root_MNXM58  (cytosol)
   Genes: Root_GN7V-45291 or Root_GN7V-55529 or Root_GN7V-53442 or Root_GN7V-57683 or Root_GN7V-40966 or Root_GN7V-65003 or Root_GN7V-65943 or Root_GN7V-66061 or Root_GN7V-66113 or Root_GN7V-66553 or Root_GN7V-66750
Subsystem: Sulfur metabolism rn01100 Metabolic pathways

1. Shoot R AGMATIN-RXN c
   Shoot_MNXM2 + Shoot_MNXM328 -> Shoot_MNXM117 + Shoot_MNXM118  (cytosol)
Subsystem: Arginine and proline metabolism rn01100 Metabolic pathways MODULE M00133 Polyamine biosynthesis, arginine => agmatine => putrescine => spermidine

1. Shoot R ALDOSE-1-EPIMERASE-RXN c
   Shoot_MNXM99 <-> Shoot_MNXM105  (cytosol)
   Genes: Shoot_GN7V-45980 or Shoot_GN7V-45849 or Shoot_GN7V-51746 or Shoot_GN7V-45616 or Shoot_GN7V-61396 or Shoot_GN7V-50779 or Shoot_GN7V-56849 or Shoot_GN7V-44663 or Shoot_GN7V-47563 or Shoot_GN7V-51415 or Shoot_GN7V-42235
2. Root R ALDOSE-1-EPIMERASE-RXN c
   Root_MNXM99 <-> Root_MNXM105  (cytosol)
   Genes: Root_GN7V-45980 or Root_GN7V-45849 or Root_GN7V-51746 or Root_GN7V-45616 or Root_GN7V-61396 or Root_GN7V-50779 or Root_GN7V-56849 or Root_GN7V-44663 or Root_GN7V-47563 or Root_GN7V-51415 or Root_GN7V-42235
Subsystem: Glycolysis / Gluconeogenesis rn01100 Metabolic pathways rn01110 Biosynthesis of secondary metabolites rn01120 Microbial metabolism in diverse environments

1. Shoot R ALLYSINE-DEHYDROG-RXN c
   Shoot_MNXM2 + Shoot_MNXM89905 + Shoot_MNXM8 -> Shoot_MNXM10 + 2 Shoot_MNXM1 + Shoot_MNXM268  (cytosol)
2. Root R ALLYSINE-DEHYDROG-RXN c
   Root_MNXM2 + Root_MNXM89905 + Root_MNXM8 -> Root_MNXM10 + 2 Root_MNXM1 + Root_MNXM268  (cytosol)
Subsystem: Lysine degradation rn01100 Metabolic pathways rn01110 Biosynthesis of secondary metabolites rn01120 Microbial metabolism in diverse environments MODULE M00032 Lysine degradation, lysine => saccharopine => acetoacetyl-CoA

1. Shoot R ANTHRANSYN-RXN p
   Shoot_MNXM337 + Shoot_MNXM37 -> Shoot_MNXM188 + Shoot_MNXM1 + Shoot_MNXM23 + Shoot_MNXM89557  (compartment p)
   Genes: Shoot_GN7V-45120 or Shoot_GN7V-56903 or Shoot_GN7V-56264 or Shoot_GN7V-48501 or Shoot_GN7V-54463 or Shoot_GN7V-60775 or Shoot_GN7V-64325
2. Root R ANTHRANSYN-RXN p
   Root_MNXM337 + Root_MNXM37 -> Root_MNXM188 + Root_MNXM1 + Root_MNXM23 + Root_MNXM89557  (compartment p)
   Genes: Root_GN7V-45120 or Root_GN7V-56903 or Root_GN7V-56264 or Root_GN7V-48501 or Root_GN7V-54463 or Root_GN7V-60775 or Root_GN7V-64325
Subsystem: Phenylalanine, tyrosine and tryptophan biosynthesis rn00405 Phenazine biosynthesis rn01100 Metabolic pathways rn01110 Biosynthesis of secondary metabolites rn01230 Biosynthesis of amino acids MODULE M00023 Tryptophan biosynthesis, chorismate => tryptophan

1. Shoot R ARGDECARBOX-RXN c
   2 Shoot_MNXM1 + Shoot_MNXM70 -> Shoot_MNXM13 + Shoot_MNXM328  (cytosol)
   Genes: Shoot_GN7V-43021 or Shoot_GN7V-52890 or Shoot_GN7V-57005
2. Root R ARGDECARBOX-RXN c
   2 Root_MNXM1 + Root_MNXM70 -> Root_MNXM13 + Root_MNXM328  (cytosol)
   Genes: Root_GN7V-43021 or Root_GN7V-52890 or Root_GN7V-57005
Subsystem: Arginine and proline metabolism rn01100 Metabolic pathways rn01110 Biosynthesis of secondary metabolites MODULE M00133 Polyamine biosynthesis, arginine => agmatine => putrescine => spermidine

1. Shoot R ARGINASE-RXN m
   Shoot_MNXM2 + Shoot_MNXM70 -> Shoot_MNXM117 + Shoot_MNXM89689  (mitochondrion)
   Genes: Shoot_GN7V-63421 or Shoot_GN7V-54595 or Shoot_GN7V-48245 or Shoot_GN7V-57759
Subsystem: Arginine biosynthesis rn00330 Arginine and proline metabolism rn01100 Metabolic pathways rn01110 Biosynthesis of secondary metabolites rn01230 Biosynthesis of amino acids MODULE M00029 Urea cycle M00134 Polyamine biosynthesis, arginine => ornithine => putrescine

1. Shoot R ARGSUCCINSYN-RXN c
   Shoot_MNXM211 + Shoot_MNXM3 + Shoot_MNXM42 -> Shoot_MNXM11 + Shoot_MNXM14 + Shoot_MNXM1 + Shoot_MNXM722743  (cytosol)
   Genes: Shoot_GN7V-50604 or Shoot_GN7V-61864 or Shoot_GN7V-42838 or Shoot_GN7V-62794 or Shoot_GN7V-42230 or Shoot_GN7V-65644
2. Shoot R ARGSUCCINLYA-RXN c
   Shoot_MNXM722743 -> Shoot_MNXM70 + Shoot_MNXM93  (cytosol)
   Genes: Shoot_GN7V-52935 or Shoot_GN7V-62180
Subsystem: Arginine biosynthesis rn00250 Alanine, aspartate and glutamate metabolism rn01100 Metabolic pathways rn01110 Biosynthesis of secondary metabolites rn01230 Biosynthesis of amino acids MODULE M00029 Urea cycle M00844 Arginine biosynthesis, ornithine => arginine M00845 Arginine biosynthesis, glutamate => acetylcitrulline => arginine

1. Shoot R ASPARAGHYD-RXN c
   Shoot_MNXM147 + Shoot_MNXM1 + Shoot_MNXM2 -> Shoot_MNXM15 + Shoot_MNXM42  (cytosol)
   Genes: Shoot_GN7V-45075 or Shoot_GN7V-50587 or Shoot_GN7V-49592 or Shoot_GN7V-55296 or Shoot_GN7V-42716 or Shoot_GN7V-53100 or Shoot_GN7V-62762
2. Root R ASPARAGHYD-RXN c
   Root_MNXM147 + Root_MNXM1 + Root_MNXM2 -> Root_MNXM15 + Root_MNXM42  (cytosol)
   Genes: Root_GN7V-45075 or Root_GN7V-50587 or Root_GN7V-49592 or Root_GN7V-55296 or Root_GN7V-42716 or Root_GN7V-53100 or Root_GN7V-62762
Subsystem: Alanine, aspartate and glutamate metabolism rn00460 Cyanoamino acid metabolism rn01100 Metabolic pathways rn01110 Biosynthesis of secondary metabolites

1. Shoot R ASPARTATE-SEMIALDEHYDE-DEHYDROGENASE-RXN p
   Shoot_MNXM1177 + Shoot_MNXM1 + Shoot_MNXM6 -> Shoot_MNXM361 + Shoot_MNXM5 + Shoot_MNXM9  (compartment p)
   Genes: Shoot_GN7V-45187 or Shoot_GN7V-50871
2. Root R ASPARTATE-SEMIALDEHYDE-DEHYDROGENASE-RXN p
   Root_MNXM1177 + Root_MNXM1 + Root_MNXM6 -> Root_MNXM361 + Root_MNXM5 + Root_MNXM9  (compartment p)
   Genes: Root_GN7V-45187 or Root_GN7V-50871
Subsystem: Glycine, serine and threonine metabolism rn00270 Cysteine and methionine metabolism rn00300 Lysine biosynthesis rn01100 Metabolic pathways rn01110 Biosynthesis of secondary metabolites rn01120 Microbial metabolism in diverse environments rn01210 2-Oxocarboxylic acid metabolism rn01230 Biosynthesis of amino acids MODULE M00016 Lysine biosynthesis, succinyl-DAP pathway, aspartate => lysine M00017 Methionine biosynthesis, aspartate => homoserine => methionine M00018 Threonine biosynthesis, aspartate => homoserine => threonine M00033 Ectoine biosynthesis, aspartate => ectoine M00525 Lysine biosynthesis, acetyl-DAP pathway, aspartate => lysine M00526 Lysine biosynthesis, DAP dehydrogenase pathway, aspartate => lysine M00527 Lysine biosynthesis, DAP aminotransferase pathway, aspartate => lysine

1. Shoot R ASPARTATEKIN-RXN p
   Shoot_MNXM3 + Shoot_MNXM42 -> Shoot_MNXM1177 + Shoot_MNXM1 + Shoot_MNXM7  (compartment p)
   Genes: Shoot_GN7V-42560 or Shoot_GN7V-43545 or Shoot_GN7V-44712 or Shoot_GN7V-49052 or Shoot_GN7V-54425 or Shoot_GN7V-60591 or Shoot_GN7V-64126
2. Root R ASPARTATEKIN-RXN p
   Root_MNXM3 + Root_MNXM42 -> Root_MNXM1177 + Root_MNXM1 + Root_MNXM7  (compartment p)
   Genes: Root_GN7V-42560 or Root_GN7V-43545 or Root_GN7V-44712 or Root_GN7V-49052 or Root_GN7V-54425 or Root_GN7V-60591 or Root_GN7V-64126
Subsystem: Glycine, serine and threonine metabolism rn00261 Monobactam biosynthesis rn00270 Cysteine and methionine metabolism rn00300 Lysine biosynthesis rn01100 Metabolic pathways rn01110 Biosynthesis of secondary metabolites rn01120 Microbial metabolism in diverse environments rn01210 2-Oxocarboxylic acid metabolism rn01230 Biosynthesis of amino acids MODULE M00016 Lysine biosynthesis, succinyl-DAP pathway, aspartate => lysine M00017 Methionine biosynthesis, aspartate => homoserine => methionine M00018 Threonine biosynthesis, aspartate => homoserine => threonine M00033 Ectoine biosynthesis, aspartate => ectoine M00525 Lysine biosynthesis, acetyl-DAP pathway, aspartate => lysine M00526 Lysine biosynthesis, DAP dehydrogenase pathway, aspartate => lysine M00527 Lysine biosynthesis, DAP aminotransferase pathway, aspartate => lysine

1. Shoot R BRANCHED-CHAINAMINOTRANSFERILEU-RXN p
   Shoot_MNXM20 + Shoot_MNXM231 <-> Shoot_MNXM439 + Shoot_MNXM89557  (compartment p)
   Genes: Shoot_GN7V-55135 or Shoot_GN7V-61045
2. Root R BRANCHED-CHAINAMINOTRANSFERILEU-RXN p
   Root_MNXM20 + Root_MNXM231 <-> Root_MNXM439 + Root_MNXM89557  (compartment p)
   Genes: Root_GN7V-55135 or Root_GN7V-61045
Subsystem: Valine, leucine and isoleucine degradation rn00290 Valine, leucine and isoleucine biosynthesis rn00966 Glucosinolate biosynthesis rn01100 Metabolic pathways rn01110 Biosynthesis of secondary metabolites rn01210 2-Oxocarboxylic acid metabolism rn01230 Biosynthesis of amino acids MODULE M00019 Valine/isoleucine biosynthesis, pyruvate => valine / 2-oxobutanoate => isoleucine M00570 Isoleucine biosynthesis, threonine => 2-oxobutanoate => isoleucine

1. Shoot R CARBOXYCYCLOHEXADIENYL-DEHYDRATASE-RXN p
   Shoot_MNXM1 + Shoot_MNXM696 -> Shoot_MNXM13 + Shoot_MNXM2 + Shoot_MNXM97  (compartment p)
   Genes: Shoot_GN7V-58461 or Shoot_GN7V-49901 or Shoot_GN7V-55378 or Shoot_GN7V-54728 or Shoot_GN7V-52589 or Shoot_GN7V-55523 or Shoot_GN7V-55750 or Shoot_GN7V-60648 or Shoot_GN7V-65444 or Shoot_GN7V-43360 or Shoot_GN7V-45036
2. Root R CARBOXYCYCLOHEXADIENYL-DEHYDRATASE-RXN p
   Root_MNXM1 + Root_MNXM696 -> Root_MNXM13 + Root_MNXM2 + Root_MNXM97  (compartment p)
   Genes: Root_GN7V-58461 or Root_GN7V-49901 or Root_GN7V-55378 or Root_GN7V-54728 or Root_GN7V-52589 or Root_GN7V-55523 or Root_GN7V-55750 or Root_GN7V-60648 or Root_GN7V-65444 or Root_GN7V-43360 or Root_GN7V-45036
Subsystem: Phenylalanine, tyrosine and tryptophan biosynthesis rn01100 Metabolic pathways rn01110 Biosynthesis of secondary metabolites rn01230 Biosynthesis of amino acids MODULE M00910 Phenylalanine biosynthesis, chorismate => arogenate => phenylalanine

1. Shoot R CHORISMATEMUT-RXN p
   Shoot_MNXM337 <-> Shoot_MNXM503  (compartment p)
   Genes: Shoot_GN7V-45275 or Shoot_GN7V-45615 or Shoot_GN7V-46501 or Shoot_GN7V-48809 or Shoot_GN7V-52517 or Shoot_GN7V-54594 or Shoot_GN7V-55406 or Shoot_GN7V-58256 or Shoot_GN7V-63093 or Shoot_GN7V-64424
2. Root R CHORISMATEMUT-RXN p
   Root_MNXM337 <-> Root_MNXM503  (compartment p)
   Genes: Root_GN7V-45275 or Root_GN7V-45615 or Root_GN7V-46501 or Root_GN7V-48809 or Root_GN7V-52517 or Root_GN7V-54594 or Root_GN7V-55406 or Root_GN7V-58256 or Root_GN7V-63093 or Root_GN7V-64424
Subsystem: Phenylalanine, tyrosine and tryptophan biosynthesis rn01100 Metabolic pathways rn01110 Biosynthesis of secondary metabolites rn01230 Biosynthesis of amino acids MODULE M00024 Phenylalanine biosynthesis, chorismate => phenylpyruvate => phenylalanine M00025 Tyrosine biosynthesis, chorismate => HPP => tyrosine M00040 Tyrosine biosynthesis, chorismate => arogenate => tyrosine M00910 Phenylalanine biosynthesis, chorismate => arogenate => phenylalanine

1. Shoot R CYSTATHIONINE-BETA-LYASE-RXN p
   Shoot_MNXM2 + Shoot_MNXM319 -> Shoot_MNXM123 + Shoot_MNXM15 + Shoot_MNXM23  (compartment p)
   Genes: Shoot_GN7V-49351 or Shoot_GN7V-43158 or Shoot_GN7V-41494
2. Root R CYSTATHIONINE-BETA-LYASE-RXN p
   Root_MNXM2 + Root_MNXM319 -> Root_MNXM123 + Root_MNXM15 + Root_MNXM23  (compartment p)
   Genes: Root_GN7V-49351 or Root_GN7V-43158 or Root_GN7V-41494
Subsystem: Cysteine and methionine metabolism rn01100 Metabolic pathways rn01110 Biosynthesis of secondary metabolites rn01230 Biosynthesis of amino acids MODULE M00017 Methionine biosynthesis, aspartate => homoserine => methionine

1. Shoot R DCDPKIN-RXN c
   Shoot_MNXM3 + Shoot_MNXM411 <-> Shoot_MNXM360 + Shoot_MNXM7  (cytosol)
   Genes: Shoot_GN7V-45814 or Shoot_GN7V-63860
2. Root R DCDPKIN-RXN c
   Root_MNXM3 + Root_MNXM411 <-> Root_MNXM360 + Root_MNXM7  (cytosol)
   Genes: Root_GN7V-45814 or Root_GN7V-63860
Subsystem: Pyrimidine metabolism rn01100 Metabolic pathways rn01232 Nucleotide metabolism MODULE M00053 Deoxyribonucleotide biosynthesis, ADP/GDP/CDP/UDP => dATP/dGTP/dCTP/dUTP

1. Shoot R DIAMINOPIMDECARB-RXN p
   Shoot_MNXM1 + Shoot_MNXM529 -> Shoot_MNXM13 + Shoot_MNXM78  (compartment p)
   Genes: Shoot_GN7V-48527 or Shoot_GN7V-49007 or Shoot_GN7V-52951 or Shoot_GN7V-58859
2. Root R DIAMINOPIMDECARB-RXN p
   Root_MNXM1 + Root_MNXM529 -> Root_MNXM13 + Root_MNXM78  (compartment p)
   Genes: Root_GN7V-48527 or Root_GN7V-49007 or Root_GN7V-52951 or Root_GN7V-58859
Subsystem: Lysine biosynthesis rn00470 D-Amino acid metabolism rn01100 Metabolic pathways rn01110 Biosynthesis of secondary metabolites rn01120 Microbial metabolism in diverse environments rn01230 Biosynthesis of amino acids MODULE M00016 Lysine biosynthesis, succinyl-DAP pathway, aspartate => lysine M00525 Lysine biosynthesis, acetyl-DAP pathway, aspartate => lysine M00526 Lysine biosynthesis, DAP dehydrogenase pathway, aspartate => lysine M00527 Lysine biosynthesis, DAP aminotransferase pathway, aspartate => lysine

1. Shoot R DIAMINOPIMEPIM-RXN p
   Shoot_MNXM644 <-> Shoot_MNXM529  (compartment p)
   Genes: Shoot_GN7V-56552 or Shoot_GN7V-62720
2. Root R DIAMINOPIMEPIM-RXN p
   Root_MNXM644 <-> Root_MNXM529  (compartment p)
   Genes: Root_GN7V-56552 or Root_GN7V-62720
Subsystem: Lysine biosynthesis rn00470 D-Amino acid metabolism rn01100 Metabolic pathways rn01110 Biosynthesis of secondary metabolites rn01120 Microbial metabolism in diverse environments rn01230 Biosynthesis of amino acids MODULE M00016 Lysine biosynthesis, succinyl-DAP pathway, aspartate => lysine M00525 Lysine biosynthesis, acetyl-DAP pathway, aspartate => lysine M00527 Lysine biosynthesis, DAP aminotransferase pathway, aspartate => lysine

1. Shoot R DIHYDRODIPICSYN-RXN p
   Shoot_MNXM23 + Shoot_MNXM361 -> Shoot_MNXM1 + 2 Shoot_MNXM2 + Shoot_MNXM807  (compartment p)
   Genes: Shoot_GN7V-58264 or Shoot_GN7V-47804 or Shoot_GN7V-46484 or Shoot_GM-DAPA
2. Root R DIHYDRODIPICSYN-RXN p
   Root_MNXM23 + Root_MNXM361 -> Root_MNXM1 + 2 Root_MNXM2 + Root_MNXM807  (compartment p)
   Genes: Root_GN7V-58264 or Root_GN7V-47804 or Root_GN7V-46484 or Root_GM-DAPA
Subsystem: Monobactam biosynthesis rn00300 Lysine biosynthesis rn01100 Metabolic pathways rn01110 Biosynthesis of secondary metabolites rn01120 Microbial metabolism in diverse environments rn01230 Biosynthesis of amino acids MODULE M00016 Lysine biosynthesis, succinyl-DAP pathway, aspartate => lysine M00525 Lysine biosynthesis, acetyl-DAP pathway, aspartate => lysine M00526 Lysine biosynthesis, DAP dehydrogenase pathway, aspartate => lysine M00527 Lysine biosynthesis, DAP aminotransferase pathway, aspartate => lysine

1. Shoot R DUDPKIN-RXN c
   Shoot_MNXM3 + Shoot_MNXM572 -> Shoot_MNXM452 + Shoot_MNXM7  (cytosol)
   Genes: Shoot_GN7V-45814 or Shoot_GN7V-63860
2. Root R DUDPKIN-RXN c
   Root_MNXM3 + Root_MNXM572 -> Root_MNXM452 + Root_MNXM7  (cytosol)
   Genes: Root_GN7V-45814 or Root_GN7V-63860
Subsystem: Pyrimidine metabolism rn01100 Metabolic pathways rn01232 Nucleotide metabolism MODULE M00053 Deoxyribonucleotide biosynthesis, ADP/GDP/CDP/UDP => dATP/dGTP/dCTP/dUTP M00938 Pyrimidine deoxyribonucleotide biosynthesis, UDP => dTTP

1. Shoot R DXS-RXN p
   Shoot_MNXM1 + Shoot_MNXM23 + Shoot_MNXM74 -> Shoot_MNXM13 + Shoot_MNXM622  (compartment p)
   Genes: Shoot_GN7V-41974 or Shoot_GN7V-44070 or Shoot_GN7V-48057 or Shoot_GN7V-48821 or Shoot_GN7V-49960 or Shoot_GN7V-52983 or Shoot_GN7V-53395 or Shoot_GN7V-55079 or Shoot_GN7V-55866 or Shoot_GN7V-57751 or Shoot_GN7V-60312 or Shoot_GN7V-62289 or Shoot_GN7V-63125
2. Root R DXS-RXN p
   Root_MNXM1 + Root_MNXM23 + Root_MNXM74 -> Root_MNXM13 + Root_MNXM622  (compartment p)
   Genes: Root_GN7V-41974 or Root_GN7V-44070 or Root_GN7V-48057 or Root_GN7V-48821 or Root_GN7V-49960 or Root_GN7V-52983 or Root_GN7V-53395 or Root_GN7V-55079 or Root_GN7V-55866 or Root_GN7V-57751 or Root_GN7V-60312 or Root_GN7V-62289 or Root_GN7V-63125
Subsystem: Thiamine metabolism rn00900 Terpenoid backbone biosynthesis rn01100 Metabolic pathways rn01110 Biosynthesis of secondary metabolites MODULE M00096 C5 isoprenoid biosynthesis, non-mevalonate pathway

1. Shoot R FLAVONADPREDUCT-RXN c
   2 Shoot_MNXM169 + Shoot_MNXM1 + Shoot_MNXM5 -> 2 Shoot_MNXM178 + Shoot_MNXM6  (cytosol)
   Genes: Shoot_GN7V-42256 or Shoot_GN7V-51716 or Shoot_GN7V-52078
Subsystem: Riboflavin metabolism rn01100 Metabolic pathways rn01240 Biosynthesis of cofactors

1. Shoot R GLUC1PADENYLTRANS-RXN p
   Shoot_MNXM1 + Shoot_MNXM3 + Shoot_MNXM89588 -> Shoot_MNXM11 + Shoot_MNXM561  (compartment p)
   Genes: Shoot_GN7V-65305 or Shoot_GN7V-40667 or Shoot_GN7V-44434 or Shoot_GN7V-45833 or Shoot_GN7V-46785 or Shoot_GN7V-48401 or Shoot_GN7V-49825 or Shoot_GN7V-51522 or Shoot_GN7V-53013 or Shoot_GN7V-55310 or Shoot_GN7V-57438 or Shoot_GN7V-60045 or Shoot_GN7V-60668 or Shoot_GN7V-61327 or Shoot_GN7V-63145
2. Nodule R GLUC1PADENYLTRANS-RXN p
   Nodule_MNXM1 + Nodule_MNXM3 + Nodule_MNXM89588 -> Nodule_MNXM11 + Nodule_MNXM561  (compartment p)
   Genes: Nodule_GN7V-55310
Subsystem: Starch and sucrose metabolism rn00520 Amino sugar and nucleotide sugar metabolism rn01100 Metabolic pathways rn01110 Biosynthesis of secondary metabolites rn01250 Biosynthesis of nucleotide sugars MODULE M00565 Trehalose biosynthesis, D-glucose 1P => trehalose M00854 Glycogen biosynthesis, glucose-1P => glycogen/starch

1. Shoot R GLUC1PURIDYLTRANS-RXN c
   Shoot_MNXM121 + Shoot_MNXM1 + Shoot_MNXM89588 <-> Shoot_MNXM11 + Shoot_MNXM722710  (cytosol)
   Genes: Shoot_GN7V-64723 or Shoot_GN7V-65436 or Shoot_GN7V-65589 or Shoot_GN7V-65596 or Shoot_GN7V-66439 or Shoot_GN7V-40817 or Shoot_GN7V-45228 or Shoot_GN7V-45456 or Shoot_GN7V-47282 or Shoot_GN7V-49374 or Shoot_GN7V-50179 or Shoot_GN7V-58655 or Shoot_GN7V-58921 or Shoot_GN7V-61156
2. Root R GLUC1PURIDYLTRANS-RXN c
   Root_MNXM121 + Root_MNXM1 + Root_MNXM89588 <-> Root_MNXM11 + Root_MNXM722710  (cytosol)
   Genes: Root_GN7V-64723 or Root_GN7V-65436 or Root_GN7V-65589 or Root_GN7V-65596 or Root_GN7V-66439 or Root_GN7V-40817 or Root_GN7V-45228 or Root_GN7V-45456 or Root_GN7V-47282 or Root_GN7V-49374 or Root_GN7V-50179 or Root_GN7V-58655 or Root_GN7V-58921 or Root_GN7V-61156
Subsystem: Pentose and glucuronate interconversions rn00052 Galactose metabolism rn00500 Starch and sucrose metabolism rn00520 Amino sugar and nucleotide sugar metabolism rn00541 O-Antigen nucleotide sugar biosynthesis rn00561 Glycerolipid metabolism rn01100 Metabolic pathways rn01110 Biosynthesis of secondary metabolites rn01240 Biosynthesis of cofactors rn01250 Biosynthesis of nucleotide sugars MODULE M00129 Ascorbate biosynthesis, animals, glucose-1P => ascorbate M00549 Nucleotide sugar biosynthesis, glucose => UDP-glucose M00854 Glycogen biosynthesis, glucose-1P => glycogen/starch